Pathway: 2-Oxocarboxylic acid metabolism - Trametes versicolor
KEGG pathway tvs01210
Organism: Trametes versicolor (Eukaryotes > Fungi > Basidiomycetes > Agaricomycetes)
Projected from a reference pathway through KEGG orthologs, so not all of it need apply to this organism.
Only part of this genome's gene assignments is listed here.
Class: Pathway map

2-Oxocarboxylic acids, also called 2-oxo acids and alpha-keto acids, are the most elementary set of metabolites that includes pyruvate (2-oxopropanoate), 2-oxobutanoate, oxaloacetate (2-oxosuccinate) and 2-oxoglutarate. This diagram illustrates the architecture of chain extension and modification reaction modules for 2-oxocarboxylic acids. The chain extension module RM001 is a tricarboxylic pathway where acetyl-CoA derived carbon is used to extend the chain length by one. The chain modification modules RM002 (including RM032) and RM033, together with a reductive amination step (RC00006 or RC00036), generate basic and branched-chain amino acids, respectively. The modification module RM030 is used in the biosynthesis of glucosinolates, a class of plant secondary metabolites, for conversion to oxime followed by addition of thio-glucose moiety. Furthermore, the chain extension from 2-oxoadipate to 2-oxosuberate is followed by coenzyme B biosynthesis in methonogenic archaea.

Valine/isoleucine biosynthesis, pyruvate => valine / 2-oxobutanoate => isoleucine (module M00019, complete in this genome):
1. Pyruvate => (S)-2-Acetolactate. (S)-2-Acetolactate + CO2 <=> 2 Pyruvate (R00226, EC 2.2.1.6). Catalysed by acetolactate synthase I/II/III large subunit: TRAVEDRAFT_119185; acetolactate synthase I/III small subunit: TRAVEDRAFT_43512.
2. (S)-2-Acetolactate <=> 3-Hydroxy-3-methyl-2-oxobutanoic acid (R05071, EC 1.1.1.86). Catalysed by ketol-acid reductoisomerase: TRAVEDRAFT_126792.
3. 3-Hydroxy-3-methyl-2-oxobutanoic acid => (R)-2,3-Dihydroxy-3-methylbutanoate. (R)-2,3-Dihydroxy-3-methylbutanoate + NADP+ <=> 3-Hydroxy-3-methyl-2-oxobutanoic acid + NADPH + H+ (R04440, EC 1.1.1.86). Catalysed by ketol-acid reductoisomerase: TRAVEDRAFT_126792.
- Alternative to steps 2-3: (S)-2-Acetolactate => (R)-2,3-Dihydroxy-3-methylbutanoate. (R)-2,3-Dihydroxy-3-methylbutanoate + NADP+ <=> (S)-2-Acetolactate + NADPH + H+ (R04439, EC 1.1.1.86). Catalysed by ketol-acid reductoisomerase: TRAVEDRAFT_126792.
4. (R)-2,3-Dihydroxy-3-methylbutanoate => 3-Methyl-2-oxobutanoic acid. (R)-2,3-Dihydroxy-3-methylbutanoate <=> 3-Methyl-2-oxobutanoic acid + H2O (R04441, EC 4.2.1.9). Catalysed by dihydroxy-acid dehydratase: TRAVEDRAFT_112760, TRAVEDRAFT_71513.
5. 3-Methyl-2-oxobutanoic acid <=> L-Valine. L-Valine + 2-Oxoglutarate <=> 3-Methyl-2-oxobutanoic acid + L-Glutamate (R01214, EC 2.6.1.42). Catalysed by branched-chain amino acid aminotransferase: TRAVEDRAFT_108904, TRAVEDRAFT_43162, TRAVEDRAFT_49516.
6. New starting compound: 2-Oxobutanoate => (S)-2-Aceto-2-hydroxybutanoate. Pyruvate + 2-Oxobutanoate <=> (S)-2-Aceto-2-hydroxybutanoate + CO2 (R08648, EC 2.2.1.6). Catalysed by acetolactate synthase I/II/III large subunit: TRAVEDRAFT_119185; acetolactate synthase I/III small subunit: TRAVEDRAFT_43512.
7. (S)-2-Aceto-2-hydroxybutanoate <=> (R)-3-Hydroxy-3-methyl-2-oxopentanoate (R05069, EC 1.1.1.86). Catalysed by ketol-acid reductoisomerase: TRAVEDRAFT_126792.
8. (R)-3-Hydroxy-3-methyl-2-oxopentanoate => (R)-2,3-Dihydroxy-3-methylpentanoate. (R)-2,3-Dihydroxy-3-methylpentanoate + NADP+ <=> (R)-3-Hydroxy-3-methyl-2-oxopentanoate + NADPH + H+ (R05068, EC 1.1.1.86). Catalysed by ketol-acid reductoisomerase: TRAVEDRAFT_126792.
9. (R)-2,3-Dihydroxy-3-methylpentanoate => (S)-3-Methyl-2-oxopentanoic acid. (R)-2,3-Dihydroxy-3-methylpentanoate <=> (S)-3-Methyl-2-oxopentanoic acid + H2O (R05070, EC 4.2.1.9). Catalysed by dihydroxy-acid dehydratase: TRAVEDRAFT_112760, TRAVEDRAFT_71513.
10. (S)-3-Methyl-2-oxopentanoic acid <=> L-Isoleucine. L-Isoleucine + 2-Oxoglutarate <=> (S)-3-Methyl-2-oxopentanoic acid + L-Glutamate (R02199, EC 2.6.1.42). Catalysed by branched-chain amino acid aminotransferase: TRAVEDRAFT_108904, TRAVEDRAFT_43162, TRAVEDRAFT_49516.

Citrate cycle, first carbon oxidation, oxaloacetate => 2-oxoglutarate (module M00010, complete in this genome):
1. Oxaloacetate + Acetyl-CoA => Citrate. Citrate + CoA <=> Acetyl-CoA + H2O + Oxaloacetate (R00351, EC 2.3.3.1). Catalysed by citrate synthase: TRAVEDRAFT_29634, TRAVEDRAFT_48824.
2. Citrate => Isocitrate. Citrate <=> cis-Aconitate + H2O (R01325, EC 4.2.1.3). Catalysed by aconitate hydratase: TRAVEDRAFT_170534. Then: Isocitrate <=> cis-Aconitate + H2O (R01900, EC 4.2.1.3). Catalysed by aconitate hydratase: TRAVEDRAFT_170534. Alternatively: Citrate <=> Isocitrate (R01324, EC 4.2.1.3). Catalysed by aconitate hydratase: TRAVEDRAFT_170534.
3. Isocitrate => 2-Oxoglutarate. Isocitrate + NADP+ <=> Oxalosuccinate + NADPH + H+ (R01899, EC 1.1.1.42). Catalysed by isocitrate dehydrogenase: TRAVEDRAFT_31439. Then: Oxalosuccinate <=> 2-Oxoglutarate + CO2 (R00268, EC 1.1.1.42). Catalysed by isocitrate dehydrogenase: TRAVEDRAFT_31439. Alternatively: Isocitrate + NADP+ <=> 2-Oxoglutarate + CO2 + NADPH + H+ (R00267, EC 1.1.1.42). Catalysed by isocitrate dehydrogenase: TRAVEDRAFT_31439. Alternatively: Isocitrate + NAD+ <=> 2-Oxoglutarate + CO2 + NADH + H+ (R00709, EC 1.1.1.41). Catalysed by isocitrate dehydrogenase (NAD+): TRAVEDRAFT_118212, TRAVEDRAFT_27411.

Leucine biosynthesis, 2-oxoisovalerate => 2-oxoisocaproate (module M00432, complete in this genome):
1. 3-Methyl-2-oxobutanoic acid + Acetyl-CoA => alpha-Isopropylmalate. alpha-Isopropylmalate + CoA <=> Acetyl-CoA + 3-Methyl-2-oxobutanoic acid + H2O (R01213, EC 2.3.3.13). Catalysed by 2-isopropylmalate synthase: TRAVEDRAFT_36100.
2. alpha-Isopropylmalate => (2R,3S)-3-Isopropylmalate. alpha-Isopropylmalate <=> 2-Isopropylmaleate + H2O (R03968, EC 4.2.1.33). Catalysed by 3-isopropylmalate dehydratase: TRAVEDRAFT_163369, TRAVEDRAFT_39797. Then: (2R,3S)-3-Isopropylmalate <=> 2-Isopropylmaleate + H2O (R04001, EC 4.2.1.33). Catalysed by 3-isopropylmalate dehydratase: TRAVEDRAFT_163369, TRAVEDRAFT_39797.
3. (2R,3S)-3-Isopropylmalate => 4-Methyl-2-oxopentanoate. (2R,3S)-3-Isopropylmalate + NAD+ <=> (2S)-2-Isopropyl-3-oxosuccinate + NADH + H+ (R04426, EC 1.1.1.85). Catalysed by 3-isopropylmalate dehydrogenase: TRAVEDRAFT_44509. Then: 4-Methyl-2-oxopentanoate + CO2 <=> (2S)-2-Isopropyl-3-oxosuccinate (R01652). Non-enzymatic.

Ornithine biosynthesis, glutamate => ornithine (module M00028, partly present):
1. L-Glutamate => N-Acetyl-L-glutamate. Acetyl-CoA + L-Glutamate <=> CoA + N-Acetyl-L-glutamate (R00259, EC 2.3.1.1). Catalysed by amino-acid N-acetyltransferase: TRAVEDRAFT_32927; glutamate N-acetyltransferase / amino-acid N-acetyltransferase: TRAVEDRAFT_148553.
2. N-Acetyl-L-glutamate => N-Acetyl-L-glutamate 5-phosphate. Reaction R02649.
3. N-Acetyl-L-glutamate 5-phosphate => N-Acetyl-L-glutamate 5-semialdehyde. Reaction R03443.
4. N-Acetyl-L-glutamate 5-semialdehyde => N-Acetylornithine. N-Acetylornithine + 2-Oxoglutarate <=> N-Acetyl-L-glutamate 5-semialdehyde + L-Glutamate (R02283, EC 2.6.1.11). Catalysed by acetylornithine aminotransferase: TRAVEDRAFT_144048.
5. N-Acetylornithine => L-Ornithine. N-Acetylornithine + L-Glutamate <=> L-Ornithine + N-Acetyl-L-glutamate (R02282, EC 2.3.1.35). Catalysed by glutamate N-acetyltransferase / amino-acid N-acetyltransferase: TRAVEDRAFT_148553.

Further reactions:
- (R)-2-Hydroxybutane-1,2,4-tricarboxylate => (Z)-But-1-ene-1,2,4-tricarboxylate. (R)-2-Hydroxybutane-1,2,4-tricarboxylate <=> (Z)-But-1-ene-1,2,4-tricarboxylate + H2O (R03444, EC 4.2.1.-). Catalysed by homoaconitase: TRAVEDRAFT_55659.
- Homoisocitrate => 2-Oxoadipate. Homoisocitrate + NAD+ <=> 2-Oxoadipate + CO2 + NADH + H+ (R01934, EC 1.1.1.87). Catalysed by homoisocitrate dehydrogenase: TRAVEDRAFT_163469.
- D-erythro-3-Methylmalate => 2-Oxobutanoate. 2-Oxobutanoate + CO2 + NADH + H+ <=> D-erythro-3-Methylmalate + NAD+ (R00994, EC 1.1.1.85). Catalysed by 3-isopropylmalate dehydrogenase: TRAVEDRAFT_44509.
- L-Aspartate => 4-Phospho-L-aspartate. ATP + L-Aspartate <=> ADP + 4-Phospho-L-aspartate (R00480, EC 2.7.2.4). Catalysed by aspartate kinase: TRAVEDRAFT_151940.
- 2-Oxoglutarate <=> L-Glutamate. L-Alanine + 2-Oxoglutarate <=> Pyruvate + L-Glutamate (R00258, EC 2.6.1.2). Catalysed by alanine transaminase: TRAVEDRAFT_133775.
- Links 2-Oxoglutarate + L-Phenylalanine and L-Glutamate + Phenylpyruvate. L-Phenylalanine + 2-Oxoglutarate <=> Phenylpyruvate + L-Glutamate (R00694, EC 2.6.1.1, 2.6.1.5, 2.6.1.57). Catalysed by aromatic amino acid aminotransferase I / 2-aminoadipate transaminase: TRAVEDRAFT_133162, TRAVEDRAFT_56842; aspartate aminotransferase, cytoplasmic: TRAVEDRAFT_145091; aspartate aminotransferase, mitochondrial: TRAVEDRAFT_109115.
- Links 2-Oxoglutarate + L-Tyrosine and L-Glutamate + 3-(4-Hydroxyphenyl)pyruvate. L-Tyrosine + 2-Oxoglutarate <=> 3-(4-Hydroxyphenyl)pyruvate + L-Glutamate (R00734, EC 2.6.1.1, 2.6.1.5, 2.6.1.57). Catalysed by aromatic amino acid aminotransferase I / 2-aminoadipate transaminase: TRAVEDRAFT_133162, TRAVEDRAFT_56842; aspartate aminotransferase, cytoplasmic: TRAVEDRAFT_145091; aspartate aminotransferase, mitochondrial: TRAVEDRAFT_109115.
- 2-Oxoglutarate => Succinyl-CoA. 2-Oxoglutarate + CoA + NAD+ <=> Succinyl-CoA + CO2 + NADH + H+ (R08549, EC 1.2.1.105). Catalysed by 2-oxoglutarate dehydrogenase E1 component: TRAVEDRAFT_152358, TRAVEDRAFT_58092; dihydrolipoyl dehydrogenase: TRAVEDRAFT_127790; 2-oxoglutarate dehydrogenase E2 component (dihydrolipoamide succinyltransferase): TRAVEDRAFT_30906.
- Homoisocitrate => Oxaloglutarate. Homoisocitrate + NAD+ <=> Oxaloglutarate + NADH + H+ (R04862, EC 1.1.1.87). Catalysed by homoisocitrate dehydrogenase: TRAVEDRAFT_163469.
- Oxaloglutarate => 2-Oxoadipate. Oxaloglutarate <=> 2-Oxoadipate + CO2 (R01936, EC 1.1.1.87). Catalysed by homoisocitrate dehydrogenase: TRAVEDRAFT_163469.
- 2-Oxoadipate => Glutaryl-CoA. 2-Oxoadipate + CoA + NAD+ <=> Glutaryl-CoA + CO2 + NADH + H+ (R01933, EC 1.2.1.-). Catalysed by dihydrolipoyl dehydrogenase: TRAVEDRAFT_127790; 2-oxoglutarate dehydrogenase E2 component (dihydrolipoamide succinyltransferase): TRAVEDRAFT_30906; 2-oxoadipate dehydrogenase E1 component: TRAVEDRAFT_50847.
- 2-Oxoadipate <=> L-2-Aminoadipate. L-2-Aminoadipate + 2-Oxoglutarate <=> 2-Oxoadipate + L-Glutamate (R01939, EC 2.6.1.39). Catalysed by aromatic amino acid aminotransferase I / 2-aminoadipate transaminase: TRAVEDRAFT_133162, TRAVEDRAFT_56842.
- Pyruvate => Acetyl-CoA. Pyruvate + CoA + NAD+ <=> Acetyl-CoA + CO2 + NADH + H+ (R00209, EC 1.2.1.104). Catalysed by pyruvate dehydrogenase E1 component subunit alpha: TRAVEDRAFT_27891; pyruvate dehydrogenase E1 component subunit beta: TRAVEDRAFT_116783; dihydrolipoyl dehydrogenase: TRAVEDRAFT_127790; pyruvate dehydrogenase E2 component (dihydrolipoyllysine-residue acetyltransferase): TRAVEDRAFT_139210.
- 3-Methyl-2-oxobutanoic acid => 2-Methylpropanoyl-CoA. 3-Methyl-2-oxobutanoic acid + CoA + NAD+ <=> 2-Methylpropanoyl-CoA + CO2 + NADH + H+ (R01210, EC 1.2.1.25). Catalysed by 2-oxoisovalerate dehydrogenase E1 component subunit alpha: TRAVEDRAFT_75734; dihydrolipoyl dehydrogenase: TRAVEDRAFT_127790; 2-oxoisovalerate dehydrogenase E2 component (dihydrolipoyl transacylase): TRAVEDRAFT_42538.
- 2-Oxobutanoate <=> (S)-2-Aminobutanoate. (S)-2-Aminobutanoate + 2-Oxoglutarate <=> 2-Oxobutanoate + L-Glutamate (R10991, EC 2.6.1.42). Catalysed by branched-chain amino acid aminotransferase: TRAVEDRAFT_108904, TRAVEDRAFT_43162, TRAVEDRAFT_49516.
- (S)-3-Methyl-2-oxopentanoic acid => (S)-2-Methylbutanoyl-CoA. (S)-3-Methyl-2-oxopentanoic acid + CoA + NAD+ <=> (S)-2-Methylbutanoyl-CoA + CO2 + NADH + H+ (R03171, EC 1.2.1.25). Catalysed by 2-oxoisovalerate dehydrogenase E1 component subunit alpha: TRAVEDRAFT_75734; dihydrolipoyl dehydrogenase: TRAVEDRAFT_127790; 2-oxoisovalerate dehydrogenase E2 component (dihydrolipoyl transacylase): TRAVEDRAFT_42538.
- Oxaloacetate <=> L-Aspartate. L-Aspartate + 2-Oxoglutarate <=> Oxaloacetate + L-Glutamate (R00355, EC 2.6.1.1). Catalysed by aspartate aminotransferase, cytoplasmic: TRAVEDRAFT_145091; aspartate aminotransferase, mitochondrial: TRAVEDRAFT_109115.
- alpha-Isopropylmalate => (2R,3S)-3-Isopropylmalate. (2R,3S)-3-Isopropylmalate <=> alpha-Isopropylmalate (R10170, EC 4.2.1.33). Catalysed by 3-isopropylmalate dehydratase: TRAVEDRAFT_163369, TRAVEDRAFT_39797.
- (2R,3S)-3-Isopropylmalate => 4-Methyl-2-oxopentanoate. (2R,3S)-3-Isopropylmalate + NAD+ <=> 4-Methyl-2-oxopentanoate + CO2 + NADH + H+ (R10052, EC 1.1.1.85). Catalysed by 3-isopropylmalate dehydrogenase: TRAVEDRAFT_44509.
- 4-Methyl-2-oxopentanoate <=> L-Leucine. L-Leucine + 2-Oxoglutarate <=> 4-Methyl-2-oxopentanoate + L-Glutamate (R01090, EC 2.6.1.42). Catalysed by branched-chain amino acid aminotransferase: TRAVEDRAFT_108904, TRAVEDRAFT_43162, TRAVEDRAFT_49516.
- 4-Methyl-2-oxopentanoate => 3-Methylbutanoyl-CoA. 4-Methyl-2-oxopentanoate + CoA + NAD+ <=> 3-Methylbutanoyl-CoA + CO2 + NADH + H+ (R01651, EC 1.2.1.25). Catalysed by 2-oxoisovalerate dehydrogenase E1 component subunit alpha: TRAVEDRAFT_75734; dihydrolipoyl dehydrogenase: TRAVEDRAFT_127790; 2-oxoisovalerate dehydrogenase E2 component (dihydrolipoyl transacylase): TRAVEDRAFT_42538.
- L-Alanine <=> Pyruvate. L-Alanine + Glyoxylate <=> Pyruvate + Glycine (R00369, EC 2.6.1.44). Catalysed by alanine-glyoxylate transaminase / serine-glyoxylate transaminase / serine-pyruvate transaminase: TRAVEDRAFT_29244.
- Links 2-Oxo-5-methylthiopentanoic acid and Homomethionine. 2-Oxo-5-methylthiopentanoic acid + L-Amino acid <=> Homomethionine + 2-Oxo acid (R08622, EC 2.6.1.-). Catalysed by branched-chain amino acid aminotransferase: TRAVEDRAFT_108904, TRAVEDRAFT_43162, TRAVEDRAFT_49516.
- Links 2-Oxo-6-methylthiohexanoic acid and Dihomomethionine. 2-Oxo-6-methylthiohexanoic acid + L-Amino acid <=> Dihomomethionine + 2-Oxo acid (R08626, EC 2.6.1.-). Catalysed by branched-chain amino acid aminotransferase: TRAVEDRAFT_108904, TRAVEDRAFT_43162, TRAVEDRAFT_49516.

Modules complete in this genome:
- Valine/isoleucine biosynthesis, pyruvate => valine / 2-oxobutanoate => isoleucine (M00019)
- Citrate cycle, first carbon oxidation, oxaloacetate => 2-oxoglutarate (M00010)
- Citrate cycle, second carbon oxidation, 2-oxoglutarate => oxaloacetate (M00011)
- Lysine biosynthesis, 2-oxoglutarate => 2-oxoadipate (M00433)
- Leucine biosynthesis, 2-oxoisovalerate => 2-oxoisocaproate (M00432)
- Pyruvate oxidation, pyruvate => acetyl-CoA (M00307)
